Pathway: Valine, leucine and isoleucine degradation - Methanobrevibacter sp. AbM4
KEGG pathway meb00280
Organism: Methanobrevibacter sp. AbM4 (Prokaryotes > Archaea > Methanobacteriota > Methanobrevibacter)
Genes are placed on KEGG's reference pathway by orthology. The organism may not use every step.
Class: Metabolism > Amino acid metabolism

Reactions:
- L-Leucine <=> 4-Methyl-2-oxopentanoate. L-Leucine + 2-Oxoglutarate <=> 4-Methyl-2-oxopentanoate + L-Glutamate (R01090, EC 2.6.1.42). Catalysed by branched-chain amino acid aminotransferase: ilvE (Abm4_0070).
- Enzyme N6-(dihydrolipoyl)lysine => Enzyme N6-(lipoyl)lysine. Enzyme N6-(dihydrolipoyl)lysine + NAD+ <=> Enzyme N6-(lipoyl)lysine + NADH + H+ (R07618, EC 1.8.1.4). Catalysed by dihydrolipoyl dehydrogenase: Abm4_0243.
- (2S,3S)-3-Hydroxy-2-methylbutanoyl-CoA <=> 2-Methylacetoacetyl-CoA. (2S,3S)-3-Hydroxy-2-methylbutanoyl-CoA + NAD+ <=> 2-Methylacetoacetyl-CoA + NADH + H+ (R04203, EC 1.1.1.35). Catalysed by 3-hydroxyacyl-CoA dehydrogenase: hbd (Abm4_1160).
- Acetyl-CoA <=> Acetoacetyl-CoA. 2 Acetyl-CoA <=> CoA + Acetoacetyl-CoA (R00238, EC 2.3.1.9). Catalysed by acetyl-CoA C-acetyltransferase: Abm4_0564.
- Acetyl-CoA + Acetoacetyl-CoA => (S)-3-Hydroxy-3-methylglutaryl-CoA. (S)-3-Hydroxy-3-methylglutaryl-CoA + CoA <=> Acetyl-CoA + H2O + Acetoacetyl-CoA (R01978, EC 2.3.3.10). Catalysed by hydroxymethylglutaryl-CoA synthase: Abm4_0563.
- (S)-Methylmalonate semialdehyde => Methylmalonate. (S)-Methylmalonate semialdehyde + NAD+ + H2O <=> Methylmalonate + NADH + H+ (R03869, EC 1.2.1.3). Catalysed by aldehyde dehydrogenase (NAD+): Abm4_1628.
- L-Valine <=> 3-Methyl-2-oxobutanoic acid. L-Valine + 2-Oxoglutarate <=> 3-Methyl-2-oxobutanoic acid + L-Glutamate (R01214, EC 2.6.1.42). Catalysed by branched-chain amino acid aminotransferase: ilvE.
- L-Isoleucine <=> (S)-3-Methyl-2-oxopentanoic acid. L-Isoleucine + 2-Oxoglutarate <=> (S)-3-Methyl-2-oxopentanoic acid + L-Glutamate (R02199, EC 2.6.1.42). Catalysed by branched-chain amino acid aminotransferase: ilvE.
